# Cardiolipin Biosynthesis CL(a-13:0/15:0/i-18:0/20:0) (SMP0311379)

Organism: Mus musculus
Category: Metabolite Pathway / Metabolic

## Description
Cardiolipin (CL) is an important component of the inner mitochondrial membrane where it constitutes about 20% of the total lipid composition. It is essential for the optimal function of numerous enzymes that are involved in mitochondrial energy metabolism (Wikipedia). Cardiolipin biosynthesis occurs mainly in the mitochondria, but there also exists an alternative synthesis route for CDP-diacylglycerol that takes place in the endoplasmic reticulum. This second route may supplement this pathway. All membrane-localized enzymes are coloured dark green in the image. First, dihydroxyacetone phosphate (or glycerone phosphate) from glycolysis is used by the cytosolic enzyme glycerol-3-phosphate dehydrogenase [NAD(+)] to synthesize sn-glycerol 3-phosphate. Second, the mitochondrial outer membrane enzyme glycerol-3-phosphate acyltransferase esterifies an acyl-group to the sn-1 position of sn-glycerol 3-phosphate to form 1-acyl-sn-glycerol 3-phosphate (lysophosphatidic acid or LPA). Third, the enzyme 1-acyl-sn-glycerol-3-phosphate acyltransferase converts LPA into phosphatidic acid (PA or 1,2-diacyl-sn-glycerol 3-phosphate) by esterifying an acyl-group to the sn-2 position of the glycerol backbone. PA is then transferred to the inner mitochondrial membrane to continue cardiolipin synthesis. Fourth, magnesium-dependent phosphatidate cytidylyltransferase catalyzes the conversion of PA into CDP-diacylglycerol. Fifth, CDP-diacylglycerol--glycerol-3-phosphate 3-phosphatidyltransferase synthesizes phosphatidylglycerophosphate (PGP). Sixth, phosphatidylglycerophosphatase and protein-tyrosine phosphatase dephosphorylates PGP to form phosphatidylglycerol (PG). Last, cardiolipin synthase catalyzes the synthesis of cardiolipin by transferring a phosphatidyl group from a second CDP-diacylglycerol to PG. It requires a divalent metal cation cofactor.

## Reactions among these elements
1. Dihydroxyacetone phosphate + NADH => Glycerol 3-phosphate + NAD; catalyst: Glycerol-3-phosphate dehydrogenase [NAD(+)], cytoplasmic (Gpd1)
2. Anteisotridecanoyl-CoA + Glycerol 3-phosphate => Coenzyme A + LysoPA(a-13:0/0:0); catalyst: Glycerol-3-phosphate acyltransferase

## Proteins
Glycerol-3-phosphate dehydrogenase [NAD(+)], cytoplasmic (Gpd1, P13707); Glycerol-3-phosphate dehydrogenase [NAD(+)], cytoplasmic (Gpd1, Q5DTS5); 1-Acyl-sn-glycerol-3-phosphate acyltransferase epsilon (Agpat5, Q9D1E8); 1-acyl-sn-glycerol-3-phosphate acyltransferase epsilon (Agpat5, Q8CGN6); Phosphatidate cytidylyltransferase 2 (Cds2, Q99L43); Phosphatidate cytidylyltransferase 2 (Cds2, Q6NSU1); CDP-diacylglycerol--glycerol-3-phosphate 3-phosphatidyltransferase, mitochondrial (Pgs1, Q8BHF7); CDP-diacylglycerol--glycerol-3-phosphate 3-phosphatidyltransferase, mitochondrial (Pgs1, Q8R4R7); Phosphatidylglycerophosphatase and protein-tyrosine phosphatase 1 (Ptpmt1, Q66GT5); Phosphatidylglycerophosphatase and protein-tyrosine phosphatase 1 (Ptpmt1, Q9D622); Glycerol-3-phosphate acyltransferase; Cardiolipin synthase

## Genes in the diagram
Gpam, Crls1

## Metabolites
Anteisotridecanoyl-CoA; Coenzyme A; Cytidine monophosphate; Cytidine triphosphate; Dihydroxyacetone phosphate; Glycerol 3-phosphate; Hydrogen Ion; LysoPA(a-13:0/0:0); NAD; NADH; Pentadecanoyl-CoA; PG(16:0/16:0); Phosphate; Pyrophosphate; Water

## References
PMID 3027100, PMID 3755721, PMID 3015943, PMID 1721057, PMID 16682971, PMID 16141072